Lipoic acid metabolism - Erwinia amylovora CFBP1430
KEGG pathway eam00785
Organism: Erwinia amylovora CFBP1430 (Prokaryotes > Bacteria > Enterobacteria > Erwinia)
Derived from the reference map by orthology, which does not show that the pathway is active here.
Class: Metabolism > Metabolism of cofactors and vitamins

Pyruvate oxidation, pyruvate => acetyl-CoA (module M00307, complete in this genome)
Step 1: Pyruvate + Thiamin diphosphate => 2-(alpha-Hydroxyethyl)thiamine diphosphate. Pyruvate + Thiamin diphosphate <=> 2-(alpha-Hydroxyethyl)thiamine diphosphate + CO2 (R00014, EC 1.2.4.1). Catalysed by pyruvate dehydrogenase E1 component: aceE (EAMY_2837).
Step 2: 2-(alpha-Hydroxyethyl)thiamine diphosphate + Enzyme N6-(lipoyl)lysine <=> [Dihydrolipoyllysine-residue acetyltransferase] S-acetyldihydrolipoyllysine + Thiamin diphosphate (R03270, EC 1.2.4.1). Catalysed by pyruvate dehydrogenase E1 component: aceE.
Step 3: [Dihydrolipoyllysine-residue acetyltransferase] S-acetyldihydrolipoyllysine => Acetyl-CoA + Enzyme N6-(dihydrolipoyl)lysine. Acetyl-CoA + Enzyme N6-(dihydrolipoyl)lysine <=> CoA + [Dihydrolipoyllysine-residue acetyltransferase] S-acetyldihydrolipoyllysine (R02569, EC 2.3.1.12). Catalysed by pyruvate dehydrogenase E2 component (dihydrolipoyllysine-residue acetyltransferase): aceF (EAMY_2836).
  Alternative to steps 1-3: Pyruvate => Acetyl-CoA. Pyruvate + CoA + NAD+ <=> Acetyl-CoA + CO2 + NADH + H+ (R00209, EC 1.2.1.104). Catalysed by pyruvate dehydrogenase E1 component: aceE; dihydrolipoyl dehydrogenase: lpdA (EAMY_2835); pyruvate dehydrogenase E2 component (dihydrolipoyllysine-residue acetyltransferase): aceF.
Step 4: Enzyme N6-(dihydrolipoyl)lysine <=> Enzyme N6-(lipoyl)lysine. Enzyme N6-(dihydrolipoyl)lysine + NAD+ <=> Enzyme N6-(lipoyl)lysine + NADH + H+ (R07618, EC 1.8.1.4). Catalysed by dihydrolipoyl dehydrogenase: lpdA.

Lipoic acid biosynthesis, plants and bacteria, octanoyl-ACP => dihydrolipoyl-E2/H (module M00881, complete in this genome)
Step 1: Octanoyl-[acp] => [Lipoyl-carrier protein E2]-N6-octanoyl-L-lysine. Octanoyl-[acp] + Lipoyl-carrier protein E2 <=> [Lipoyl-carrier protein E2]-N6-octanoyl-L-lysine + Acyl-carrier protein (R12427, EC 2.3.1.181). Catalysed by lipoyl(octanoyl) transferase: lipB (EAMY_1113).
Step 2: [Lipoyl-carrier protein E2]-N6-octanoyl-L-lysine => Enzyme N6-(dihydrolipoyl)lysine. [Lipoyl-carrier protein E2]-N6-octanoyl-L-lysine + [Fe-S] cluster scaffold protein carrying a [4Fe-4S]2+ cluster + 2 S-Adenosyl-L-methionine + 2 Reduced [2Fe-2S] ferredoxin + 8 H+ <=> Enzyme N6-(dihydrolipoyl)lysine + [Fe-S] cluster scaffold protein + 2 Hydrogen sulfide + 4 Fe2+ + 2 L-Methionine + 2 5'-Deoxyadenosine + 2 Oxidized [2Fe-2S] ferredoxin (R12423, EC 2.8.1.8). Catalysed by lipoyl synthase: lipA (EAMY_1112).
Step 3: From the substrate of step 1: Octanoyl-[acp] => [Glycine cleavage system H]-N6-octanoyl-L-lysine. Octanoyl-[acp] + Glycine cleavage system H <=> [Glycine cleavage system H]-N6-octanoyl-L-lysine + Acyl-carrier protein (R12428, EC 2.3.1.181). Catalysed by lipoyl(octanoyl) transferase: lipB.
Step 4: [Glycine cleavage system H]-N6-octanoyl-L-lysine => Dihydrolipoylprotein. [Glycine cleavage system H]-N6-octanoyl-L-lysine + [Fe-S] cluster scaffold protein carrying a [4Fe-4S]2+ cluster + 2 S-Adenosyl-L-methionine + 2 Reduced [2Fe-2S] ferredoxin + 8 H+ <=> Dihydrolipoylprotein + [Fe-S] cluster scaffold protein + 2 Hydrogen sulfide + 4 Fe2+ + 2 L-Methionine + 2 5'-Deoxyadenosine + 2 Oxidized [2Fe-2S] ferredoxin (R12424, EC 2.8.1.8). Catalysed by lipoyl synthase: lipA.

Glycine cleavage system (module M00621, complete in this genome)
Step 1: Glycine + Lipoylprotein <=> [Protein]-S8-aminomethyldihydrolipoyllysine + CO2 (R03425, EC 1.4.4.2). Catalysed by glycine cleavage system P protein (glycine dehydrogenase): gcvP (EAMY_0642).
Step 2: [Protein]-S8-aminomethyldihydrolipoyllysine + Tetrahydrofolate <=> Dihydrolipoylprotein + 5,10-Methylenetetrahydrofolate + Ammonia (R04125, EC 2.1.2.10). Catalysed by glycine cleavage system T protein (aminomethyltransferase): gcvT (EAMY_0640).
Step 3: Dihydrolipoylprotein <=> Lipoylprotein. Dihydrolipoylprotein + NAD+ <=> Lipoylprotein + NADH + H+ (R03815, EC 1.8.1.4). Catalysed by dihydrolipoyl dehydrogenase: lpdA.
Step 4: From the substrate of step 2: Glycine + Tetrahydrofolate => Ammonia + 5,10-Methylenetetrahydrofolate. Glycine + Tetrahydrofolate + NAD+ <=> 5,10-Methylenetetrahydrofolate + Ammonia + CO2 + NADH + H+ (R01221, EC 1.4.1.27). Catalysed by glycine cleavage system P protein (glycine dehydrogenase): gcvP; dihydrolipoyl dehydrogenase: lpdA; glycine cleavage system T protein (aminomethyltransferase): gcvT; glycine cleavage system H protein: gcvH (EAMY_0641).

Further reactions
  2-Oxoglutarate + Thiamin diphosphate => 3-Carboxy-1-hydroxypropyl-ThPP. 2-Oxoglutarate + Thiamin diphosphate <=> 3-Carboxy-1-hydroxypropyl-ThPP + CO2 (R00621, EC 1.2.4.2). Catalysed by 2-oxoglutarate dehydrogenase E1 component: sucA (EAMY_1168).
  3-Carboxy-1-hydroxypropyl-ThPP + Enzyme N6-(lipoyl)lysine <=> [Dihydrolipoyllysine-residue succinyltransferase] S-succinyldihydrolipoyllysine + Thiamin diphosphate (R03316, EC 1.2.4.2). Catalysed by 2-oxoglutarate dehydrogenase E1 component: sucA.
  [Dihydrolipoyllysine-residue succinyltransferase] S-glutaryldihydrolipoyllysine => Enzyme N6-(dihydrolipoyl)lysine + Glutaryl-CoA. Glutaryl-CoA + Enzyme N6-(dihydrolipoyl)lysine <=> CoA + [Dihydrolipoyllysine-residue succinyltransferase] S-glutaryldihydrolipoyllysine (R02571, EC 2.3.1.61). Catalysed by 2-oxoglutarate dehydrogenase E2 component (dihydrolipoamide succinyltransferase): sucB (EAMY_1169).
  [Dihydrolipoyllysine-residue succinyltransferase] S-succinyldihydrolipoyllysine => Succinyl-CoA + Enzyme N6-(dihydrolipoyl)lysine. Succinyl-CoA + Enzyme N6-(dihydrolipoyl)lysine <=> CoA + [Dihydrolipoyllysine-residue succinyltransferase] S-succinyldihydrolipoyllysine (R02570, EC 2.3.1.61). Catalysed by 2-oxoglutarate dehydrogenase E2 component (dihydrolipoamide succinyltransferase): sucB.

Compounds on the reference map, across all species
CO2; Ammonia; Pyruvate; Acetyl-CoA; 2-Oxoglutarate; Glycine; Thiamin diphosphate; Succinyl-CoA; Tetrahydrofolate; 3-Methyl-2-oxobutanoic acid; 5,10-Methylenetetrahydrofolate; 4-Methyl-2-oxopentanoate; 2-Oxoadipate; Glutaryl-CoA; 2-Methylpropanoyl-CoA; (S)-3-Methyl-2-oxopentanoic acid; [Protein]-S8-aminomethyldihydrolipoyllysine; Octanoyl-CoA; Lipoylprotein; Dihydrolipoate; 3-Methylbutanoyl-CoA; Dihydrolipoylprotein; 2-(alpha-Hydroxyethyl)thiamine diphosphate; 3-Carboxy-1-hydroxypropyl-ThPP; Octanoyl-[acp]; [Dihydrolipoyllysine-residue succinyltransferase] S-glutaryldihydrolipoyllysine; Octanoic acid; Enzyme N6-(lipoyl)lysine; Enzyme N6-(dihydrolipoyl)lysine; 3-Methyl-1-hydroxybutyl-ThPP; [Dihydrolipoyllysine-residue (2-methylpropanoyl)transferase] S-(3-methylbutanoyl)dihydrolipoyllysine; 2-Methyl-1-hydroxypropyl-ThPP; [Dihydrolipoyllysine-residue (2-methylpropanoyl)transferase] S-(2-methylpropanoyl)dihydrolipoyllysine; 2-Methyl-1-hydroxybutyl-ThPP; [Dihydrolipoyllysine-residue (2-methylpropanoyl)transferase] S-(2-methylbutanoyl)dihydrolipoyllysine; (S)-2-Methylbutanoyl-CoA; Lipoyl-AMP; (R)-Lipoate; [Dihydrolipoyllysine-residue succinyltransferase] S-succinyldihydrolipoyllysine; [Dihydrolipoyllysine-residue acetyltransferase] S-acetyldihydrolipoyllysine; [Glycine cleavage system H]-N6-octanoyl-L-lysine; [Lipoyl-carrier protein E2]-N6-octanoyl-L-lysine; Dihydrolipoyl-AMP; 4-Carboxy-1-hydroxybutyryl-ThPP

Modules complete in this genome
  Glycine cleavage system (M00621)
  Pyruvate oxidation, pyruvate => acetyl-CoA (M00307)
  Lipoic acid biosynthesis, plants and bacteria, octanoyl-ACP => dihydrolipoyl-E2/H (M00881)

Related pathways
  Citrate cycle (TCA cycle); Fatty acid biosynthesis; Glycine, serine and threonine metabolism; Valine, leucine and isoleucine degradation; Lysine degradation; Pyruvate metabolism
